# Cardiolipin Biosynthesis CL(16:0/16:0/18:1(9Z)/20:3(8Z,11Z,14Z)) (SMP0083403, PW084421)

Organism: Caenorhabditis elegans
Category: Metabolic

## Reactions and transport
1. NADH + Dihydroxyacetone phosphate + Hydrogen Ion => NAD + Glycerol 3-phosphate; enzyme: Glycerol-3-phosphate dehydrogenase [NAD(+)], cytoplasmic (gpdh-2)
2. Palmityl-CoA + Glycerol 3-phosphate => Coenzyme A + LPA(16:0/0:0); enzyme: Probable glycerol-3-phosphate acyltransferase, mitochondrial (acl-6)
3. Palmityl-CoA + LPA(16:0/0:0) => Coenzyme A + PA(16:0/16:0); enzyme: Putative 1-acyl-sn-glycerol-3-phosphate acyltransferase acl-1 (acl-1)
4. Transport: PA(16:0/16:0) [Mitochondrial Outer Membrane] => PA(16:0/16:0) [Mitochondrial Inner Membrane]
5. Cytidine triphosphate + PA(16:0/16:0) => Pyrophosphate + CDP-DG(16:0/16:0); enzyme: Phosphatidate cytidylyltransferase (cdgs-1); EC 2.7.7.41
6. Glycerol 3-phosphate + CDP-DG(16:0/16:0) => Cytidine monophosphate + PGP(16:0/16:0); enzyme: CDP-diacylglycerol--glycerol-3-phosphate 3-phosphatidyltransferase (pgs-1); EC 2.7.8.5
7. Water + PGP(16:0/16:0) => PG(16:0/16:0) + Phosphate; enzyme: Uncharacterized protein (F13D11.3)
8. PG(16:0/16:0) + CDP-DG(18:1(9Z)/20:3(8Z,11Z,14Z)) => Cytidine monophosphate + CL(16:0/16:0/18:1(9Z)/20:3(8Z,11Z,14Z)); enzyme: Probable cardiolipin synthase (CMP-forming) (crls-1)

## Linked pathways
Glycolysis via Dihydroxyacetone phosphate

## Proteins
Probable glycerol-3-phosphate dehydrogenase 2 (gpdh-2, P34517); Probable cardiolipin synthase (CMP-forming) (crls-1, O01916); Uncharacterized protein (F13D11.3, Q19388); CDP-diacylglycerol--glycerol-3-phosphate 3-phosphatidyltransferase (pgs-1, Q9BL79); Phosphatidate cytidylyltransferase (cdgs-1, P53439); Putative 1-acyl-sn-glycerol-3-phosphate acyltransferase acl-1 (acl-1, Q93841); Probable glycerol-3-phosphate acyltransferase, mitochondrial (acl-6, Q22949)

## Metabolites
CDP-DG(16:0/16:0); CDP-DG(18:1(9Z)/20:3(8Z,11Z,14Z)); CL(16:0/16:0/18:1(9Z)/20:3(8Z,11Z,14Z)); Coenzyme A; Cytidine monophosphate; Cytidine triphosphate; Dihydroxyacetone phosphate; Glycerol 3-phosphate; Hydrogen Ion; LPA(16:0/0:0); NAD; NADH; PA(16:0/16:0); PG(16:0/16:0); PGP(16:0/16:0); Palmityl-CoA; Phosphate; Pyrophosphate; Water

## Description
Cardiolipin (CL) is an important component of the inner mitochondrial membrane where it constitutes about 20% of the total lipid composition. It is essential for the optimal function of numerous enzymes that are involved in mitochondrial energy metabolism (Wikipedia). Cardiolipin biosynthesis occurs mainly in the mitochondria, but there also exists an alternative synthesis route for CDP-diacylglycerol that takes place in the endoplasmic reticulum. This second route may supplement this pathway. All membrane-localized enzymes are coloured dark green in the image. First, dihydroxyacetone phosphate (or glycerone phosphate) from glycolysis is used by the cytosolic enzyme glycerol-3-phosphate dehydrogenase [NAD(+)] to synthesize sn-glycerol 3-phosphate. Second, the mitochondrial outer membrane enzyme glycerol-3-phosphate acyltransferase esterifies an acyl-group to the sn-1 position of sn-glycerol 3-phosphate to form 1-acyl-sn-glycerol 3-phosphate (lysophosphatidic acid or LPA). Third, the enzyme 1-acyl-sn-glycerol-3-phosphate acyltransferase converts LPA into phosphatidic acid (PA or 1,2-diacyl-sn-glycerol 3-phosphate) by esterifying an acyl-group to the sn-2 position of the glycerol backbone. PA is then transferred to the inner mitochondrial membrane to continue cardiolipin synthesis. Fourth, magnesium-dependent phosphatidate cytidylyltransferase catalyzes the conversion of PA into CDP-diacylglycerol. Fifth, CDP-diacylglycerol--glycerol-3-phosphate 3-phosphatidyltransferase synthesizes phosphatidylglycerophosphate (PGP). Sixth, phosphatidylglycerophosphatase and protein-tyrosine phosphatase dephosphorylates PGP to form phosphatidylglycerol (PG). Last, cardiolipin synthase catalyzes the synthesis of cardiolipin by transferring a phosphatidyl group from a second CDP-diacylglycerol to PG.